Riboflavin metabolism in an organism or community that the file does not name
Subsystem of S54_minglc_871_04-11-2021 (andreas-wagner-uzh/community-assembly-2022), a genome-scale metabolic model of an organism or community that the file does not name. It holds 5 reactions.
The model file names no subsystems; reactions are grouped by the subsystem or pathway that their identifiers have in BiGG, VMH, KEGG or MetaCyc, so a group may be only a fragment of its pathway.

1. 6,7-Dimethyl-8-(1-D-ribityl)lumazine:6,7-dimethyl-8-(1-D-ribityl) (R04457)
   4r5au + db4p -> 2 H2O + Phosphate + dmlz  (cytosol)

2. GTP 7,8-8,9-dihydrolase (pyrophosphate-forming) (R00425)
   3 H2O + GTP -> PPi + for + 25drapp  (cytosol)

3. 2,5-Diamino-6-hydroxy-4-(5-phosphoribosylamino)-pyrimidine (R03459)
   H2O + 25drapp -> NH3 + 5apru  (cytosol)

4. Riboflavin-5-phosphate phosphohydrolase (acid optimum) (R00548)
   H2O + fmn -> Phosphate + Riboflavin  (cytosol)

5. CTP:riboflavin 5'-phosphotransferase (R08574)
   CTP + Riboflavin -> fmn + cdp  (cytosol)